Cardiolipin Biosynthesis CL(15:0/a-15:0/18:0/i-19:0) (SMP0222372)

Organism: Homo sapiens
Category: Metabolite Pathway / Metabolic

Summary
Cardiolipin (CL) is an important component of the inner mitochondrial membrane where it constitutes about 20% of the total lipid composition. It is essential for the optimal function of numerous enzymes that are involved in mitochondrial energy metabolism (Wikipedia). Cardiolipin biosynthesis occurs mainly in the mitochondria, but there also exists an alternative synthesis route for CDP-diacylglycerol that takes place in the endoplasmic reticulum. This second route may supplement this pathway. All membrane-localized enzymes are coloured dark green in the image. First, dihydroxyacetone phosphate (or glycerone phosphate) from glycolysis is used by the cytosolic enzyme glycerol-3-phosphate dehydrogenase [NAD(+)] to synthesize sn-glycerol 3-phosphate. Second, the mitochondrial outer membrane enzyme glycerol-3-phosphate acyltransferase esterifies an acyl-group to the sn-1 position of sn-glycerol 3-phosphate to form 1-acyl-sn-glycerol 3-phosphate (lysophosphatidic acid or LPA). Third, the enzyme 1-acyl-sn-glycerol-3-phosphate acyltransferase converts LPA into phosphatidic acid (PA or 1,2-diacyl-sn-glycerol 3-phosphate) by esterifying an acyl-group to the sn-2 position of the glycerol backbone. PA is then transferred to the inner mitochondrial membrane to continue cardiolipin synthesis. Fourth, magnesium-dependent phosphatidate cytidylyltransferase catalyzes the conversion of PA into CDP-diacylglycerol. Fifth, CDP-diacylglycerol--glycerol-3-phosphate 3-phosphatidyltransferase synthesizes phosphatidylglycerophosphate (PGP). Sixth, phosphatidylglycerophosphatase and protein-tyrosine phosphatase dephosphorylates PGP to form phosphatidylglycerol (PG). Last, cardiolipin synthase catalyzes the synthesis of cardiolipin by transferring a phosphatidyl group from a second CDP-diacylglycerol to PG. It requires a divalent metal cation cofactor.

Reactions among these elements
1. Dihydroxyacetone phosphate + NADH => Glycerol 3-phosphate + NAD; catalyst: Glycerol-3-phosphate dehydrogenase [NAD(+)], cytoplasmic (GPD1)
2. CDP-DG(15:0/15:0) + Glycerol 3-phosphate => PGP(15:0/15:0) + Cytidine monophosphate; catalyst: CDP-diacylglycerol--glycerol-3-phosphate 3-phosphatidyltransferase, mitochondrial

Proteins
Glycerol-3-phosphate dehydrogenase [NAD(+)], cytoplasmic (GPD1, P21695); 1-Acyl-sn-glycerol-3-phosphate acyltransferase epsilon (AGPAT5, Q9NUQ2); Phosphatidate cytidylyltransferase 2 (CDS2, O95674); CDP-diacylglycerol--glycerol-3-phosphate 3-phosphatidyltransferase, mitochondrial (PGS1, Q32NB8); Phosphatidylglycerophosphatase and protein-tyrosine phosphatase 1 (PTPMT1, Q8WUK0); Cardiolipin synthase (CRLS1, Q9UJA2); Glycerol-3-phosphate acyltransferase

Genes in the diagram
GPAM

Metabolites
CDP-DG(15:0/15:0); Coenzyme A; Cytidine monophosphate; Cytidine triphosphate; Dihydroxyacetone phosphate; Glycerol 3-phosphate; Hydrogen Ion; LysoPA(15:0/0:0); NAD; NADH; Oleoyl-CoA; PA(15:0/15:0); PG(16:0/16:0); PGP(15:0/15:0); Phosphate; Pyrophosphate; Tetradecanoyl-CoA ; Water

References
PMID 16678169, PMID 21173190, PMID 22409430, PMID 18238778, PMID 16460752, PMID 24549054, PMID 7772607, PMID 14702039, PMID 17974005